AGORA2 Escherichia coli TW10246: Lipopolysaccharide biosynthesis
Organism: Escherichia coli TW10246
30 reactions and 22 genes.

- D-Arabinose 5-phosphate + H2O + Phosphoenolpyruvate <=> 3-Deoxy-D-manno-octulosonate 8-phosphate + phosphate in the cytosol. 3-deoxy-D-manno-octulosonic-acid 8-phosphate synthease, reversible (EC 2.5.1.55), encoded by ECTW10246_RS16100.
- H2O + 3-Deoxy-D-manno-octulosonate 8-phosphate => 3-Deoxy-D-manno-2-octulosonate + phosphate in the cytosol. 3-deoxy-manno-octulosonate-8-phosphatase (EC 3.1.3.45), encoded by ECTW10246_RS04310.
- CTP + 3-Deoxy-D-manno-2-octulosonate => CMP-3-deoxy-D-manno-octulosonate + Diphosphate in the cytosol. 3-deoxy-manno-octulosonate cytidylyltransferase (EC 2.7.7.38), encoded by ECTW10246_RS18695.
- CMP-3-deoxy-D-manno-octulosonate + KDO-lipid IV(A) <=> CMP + H+ + KDO(2)-lipid IV(A) in the cytosol. 3-deoxy-D-manno-octulosonic acid transferase (EC 2.4.99.13), no gene assigned.
- Dodecanoyl-ACP (n-C12:0ACP) + KDO(2)-lipid IV(A) => acyl carrier protein + KDO(2)-lipid IV(A) with laurate in the cytosol. Endotoxin Synthesis (lauroyl transferase) (EC 2.3.1.-), encoded by ECTW10246_RS08515 or ECTW10246_RS17230 or ECTW10246_RS13245 or ECTW10246_RS11675.
- KDO(2)-lipid IV(A) with laurate + Myristoyl-ACP (n-C14:0ACP) => acyl carrier protein + KDO(2)-lipid (A) in the cytosol. Endotoxin Synthesis (myristoyl transferase) (EC 2.3.1.-), no gene assigned.
- ADP-L-glycero-D-manno-heptose + KDO(2)-lipid (A) => ADP + H+ + heptosyl-kdo2-lipidA in the cytosol. heptosyltransferase I (LPS core synthesis) (EC 2.4.1.-), encoded by ECTW10246_RS02115.
- ADP-L-glycero-D-manno-heptose + heptosyl-kdo2-lipidA => ADP + H+ + heptosyl-heptosyl-kdo2-lipidA in the cytosol. heptosyltransferase II (LPS core synthesis) (EC 2.4.1.-), encoded by ECTW10246_RS02120.
- ATP + heptosyl-heptosyl-kdo2-lipidA => ADP + H+ + phospho-heptosyl-heptosyl-kdo2-lipidA in the cytosol. LPS heptose kinase I (LPS core synthesis) (EC 2.7.1.166), encoded by ECTW10246_RS02090.
- ADP-L-glycero-D-manno-heptose + phospho-heptosyl-heptosyl-kdo2-lipidA => ADP + H+ + heptosyl-phospho-heptosyl-heptosyl-kdo2-lipidA in the cytosol. heptosyltransferase III (LPS core synthesis) (EC 2.4.1.-), encoded by ECTW10246_RS02080.
- ATP + heptosyl-phospho-heptosyl-heptosyl-kdo2-lipidA => ADP + H+ + phospho-heptosyl-phospho-heptosyl-heptosyl-kdo2-lipidA in the cytosol. LPS heptose kinase II (LPS core synthesis) (EC 2.7.1.167), encoded by ECTW10246_RS0127740.
- CMP-3-deoxy-D-manno-octulosonate + phospho-heptosyl-phospho-heptosyl-heptosyl-kdo2-lipidA => CMP + H+ + kdo-phospho-heptosyl-phospho-heptosyl-heptosyl-kdo2-lipidA in the cytosol. 3-deoxy-D-manno-octulosonic acid transferase III (LPS core biosynthesis) (EC 2.4.99.12), no gene assigned.
- dTDP-L-rhamnose + kdo-phospho-heptosyl-phospho-heptosyl-heptosyl-kdo2-lipidA => dTDP + H+ + inner core oligosaccharide lipid A (E coli) in the cytosol. rhamnosyltransferase I (LPS core biosynthesis) (EC 2.4.1.-), no gene assigned.
- inner core oligosaccharide lipid A (E coli) + UDPglucose => glucosyl-inner core oligosaccharide lipid A + H+ + UDP in the cytosol. glucosyltransferase I (LPS core synthesis) (EC 2.4.1.-), encoded by ECTW10246_RS02085.
- glucosyl-inner core oligosaccharide lipid A + UDPglucose => galactosyl-glucosyl-inner core oligosaccharide lipid A + H+ + UDP in the cytosol. galactosyltransferase I (LPS core synthesis) (EC 2.4.1.-), no gene assigned.
- galactosyl-glucosyl-inner core oligosaccharide lipid A + UDPglucose => glucosyl-galactosyl-glucosyl-inner core oligosaccharide lipid A + H+ + UDP in the cytosol. glucosyltransferase II (LPS core synthesis) (EC 2.4.1.-), encoded by ECTW10246_RS02095.
- glucosyl-galactosyl-glucosyl-inner core oligosaccharide lipid A + UDPglucose => glucosyl-glucosyl-galactosyl-glucosyl-inner core oligosaccharide lipid A + H+ + UDP in the cytosol. glucosyltransferase III (LPS core synthesis) (EC 2.4.1.-), no gene assigned.
- ADP-L-glycero-D-manno-heptose + glucosyl-glucosyl-galactosyl-glucosyl-inner core oligosaccharide lipid A => ADP + core oligosaccharide lipid A + H+ in the cytosol. heptosyltransferase IV (LPS core synthesis) (EC 2.4.1.56), encoded by ECTW10246_RS02105.
- CMP-3-deoxy-D-manno-octulosonate + 2,3,23-Tetrakis(beta-hydroxymyristoyl)-D-glucosaminyl-1,6-beta-D-glucosamine 1,4-bisphosphate => CMP + H+ + KDO-lipid IV(A) in the cytosol. 3-deoxy-D-manno-octulosonic acid transferase (EC 2.4.99.12), no gene assigned.
- Sedoheptulose 7-phosphate <=> D-Glycero-D-manno-heptose 7-phosphate in the cytosol. sedoheptulose 7-phosphate isomerase (reversible) (EC 5.3.1.-), no gene assigned.
- ATP + D-Glycero-D-manno-heptose 7-phosphate => ADP + D-Glycero-D-manno-heptose 1,7-bisphosphate + H+ in the cytosol. D-glycero-D-manno-heptose 7-phosphate kinase (EC 2.7.1.167, 2.7.7.70), no gene assigned.
- D-Glycero-D-manno-heptose 1,7-bisphosphate + H2O => D-Glycero-D-manno-heptose 1-phosphate + phosphate in the cytosol. D-glycero-D-manno-heptose 1,7-bisphosphate phosphatase (EC 3.1.3.82, 3.1.3.83), encoded by ECTW10246_RS21670.
- ATP + D-Glycero-D-manno-heptose 1-phosphate + H+ => ADP-D-glycero-D-manno-heptose + Diphosphate in the cytosol. D-glycero-D-manno-hepose 1-phosphate adenyltransferase (EC 2.7.1.167, 2.7.7.70), no gene assigned.
- ADP-D-glycero-D-manno-heptose => ADP-L-glycero-D-manno-heptose in the cytosol. ADP-D-glycero-D-manno-heptose epimerase (EC 5.1.3.20), encoded by ECTW10246_RS02125.
- dTDP-4-dehydro-6-deoxy-L-mannose(2-) + H+ + NADPH <=> dTDP-L-rhamnose + NADP+ in the cytosol. dTDP-4-dehydrorhamnose reductase, reversible (EC 1.1.1.133), no gene assigned.
- H2O + UDP-3-O-(3-hydroxytetradecanoyl)-N-acetylglucosamine => Acetate + UDP-3-O-(3-hydroxytetradecanoyl)-D-glucosamine in the cytosol. UDP-3-O-acetylglucosamine deacetylase (EC 3.5.1.108), encoded by ECTW10246_RS22170.
- (R)-3-Hydroxytetradecanoyl-[acyl-carrier protein] + UDP-3-O-(3-hydroxytetradecanoyl)-D-glucosamine => acyl carrier protein + H+ + UDP-2,3-bis(3-hydroxytetradecanoyl)glucosamine in the cytosol. UDP-3-O-(3-hydroxymyristoyl)glucosamine acyltransferase (EC 2.3.1.191), encoded by ECTW10246_RS21780.
- 2,3-Bis(3-hydroxytetradecanoyl)-beta-D-glucosaminyl 1-phosphate + UDP-2,3-bis(3-hydroxytetradecanoyl)glucosamine => H+ + Lipid A Disaccharide + UDP in the cytosol. Lipid A disaccaride synthase (EC 2.4.1.182), encoded by ECTW10246_RS21765.
- ATP + Lipid A Disaccharide => ADP + H+ + 2,3,23-Tetrakis(beta-hydroxymyristoyl)-D-glucosaminyl-1,6-beta-D-glucosamine 1,4-bisphosphate in the cytosol. Tetraacyldisaccharide 4kinase (EC 2.7.1.130), encoded by ECTW10246_RS18710.
- H2O + UDP-2,3-bis(3-hydroxytetradecanoyl)glucosamine => 2 H+ + 2,3-Bis(3-hydroxytetradecanoyl)-beta-D-glucosaminyl 1-phosphate + UMP in the cytosol. UDP-sugar hydrolase (EC 3.6.1.45), encoded by ECTW10246_RS14810.

Genes: ECTW10246_RS02125, ECTW10246_RS08515, ECTW10246_RS17230, ECTW10246_RS13245, ECTW10246_RS11675, ECTW10246_RS02085, ECTW10246_RS02095, ECTW10246_RS21670, ECTW10246_RS02090, ECTW10246_RS0127740, ECTW10246_RS02115, ECTW10246_RS02120, ECTW10246_RS02080, ECTW10246_RS02105, ECTW10246_RS18695, ECTW10246_RS04310, ECTW10246_RS16100, ECTW10246_RS21765, ECTW10246_RS18710, ECTW10246_RS21780, ECTW10246_RS22170, ECTW10246_RS14810